One subsystem of SRR9205691.asm1 (Gibbons-Lab/2021_microbiome_course_data), a genome-scale metabolic model of an organism or community that the file does not name: 4 reactions and 2 genes.
The model file names no subsystems; reactions are grouped by the subsystem or pathway that their identifiers have in BiGG, VMH, KEGG or MetaCyc, so a group may be only a fragment of its pathway.

1. Alpha-glucuronidase, de-branching xylan
   H2O + Xylan (4 backbone units, 1 glcur side chain) ⇌ D-Glucuronate + Xylotetraose  (cytosol)

2. Exo-xylosidase
   3 H2O + Xylotetraose ⇌ 4 D-Xylose  (cytosol)
   Genes: k141_45_255 or k141_70_68

3. Exo-xylosidase
   2 H2O + Xylotriose ⇌ 3 D-Xylose  (cytosol)
   Genes: k141_45_255 or k141_70_68

4. Exo-xylosidase
   H2O + Xylobiose ⇌ 2 D-Xylose  (cytosol)
   Genes: k141_45_255 or k141_70_68

Genes: k141_45_255, k141_70_68

Subsystem: Xylan Metabolism